Lysine biosynthesis in Desulfosporosinus youngiae
Subsystem of 339862.0 (lanl/friendlyNets), a genome-scale metabolic model of Desulfosporosinus youngiae. It holds 16 reactions and 13 genes.
The model file names no subsystems; reactions are grouped by the subsystem or pathway that their identifiers have in BiGG, VMH, KEGG or MetaCyc, so a group may be only a fragment of its pathway.

- N-Succinyl-L-2,6-diaminopimelate + H2O ⇌ Succinate + LL-2,6-Diaminopimelate in the cytosol. N-Succinyl-LL-2,6-diaminoheptanedioate amidohydrolase (EC 3.5.1.18), encoded by EHQ89993.1.
- LL-2,6-Diaminopimelate ⇌ meso-2,6-Diaminopimelate in the cytosol. LL-2,6-Diaminoheptanedioate 2-epimerase (EC 5.1.1.7), encoded by EHQ91495.1 or EHQ88929.1.
- H2O + NADP + meso-2,6-Diaminopimelate ⇌ L-2-Amino-6-oxopimelate + NADPH + NH3 + H+ in the cytosol. meso-2,6-diaminoheptanedioate:NADP+ oxidoreductase (deaminating) (EC 1.4.1.16), encoded by EHQ90917.1.
- L-2-Amino-6-oxopimelate → H2O + H+ + tetrahydrodipicolinate in the cytosol. rxn03012 (EC 3.5.99.-), no gene assigned.
- NADP + tetrahydrodipicolinate ⇌ NADPH + H+ + Dihydrodipicolinate in the cytosol. 2,3,4,5-Tetrahydrodipicolinate:NADP+ oxidoreductase (EC 1.3.1.26), encoded by EHQ91310.1.
- H2O + NADP + tetrahydrodipicolinate ⇌ NADPH + H+ + (2S,4S)-4-Hydroxy-2,3,4,5-tetrahydrodipicolinate in the cytosol. 2,3,4,5-tetrahydrodipicolinate:NADP+ 4-oxidoreductase, encoded by EHQ91310.1.
- Pyruvate + L-Aspartate4-semialdehyde ⇌ (2S,4S)-4-Hydroxy-2,3,4,5-tetrahydrodipicolinate + H2O + H+ in the cytosol. L-aspartate-4-semialdehyde hydro-lyase [adding pyruvate and cyclizing; (2S,4S)-4-hydroxy-2,3,4,5-tetrahydrodipicolinate-forming] (EC 4.3.3.7), encoded by EHQ92075.1 or EHQ91305.1.
- H2O + NAD + tetrahydrodipicolinate ⇌ NADH + H+ + (2S,4S)-4-Hydroxy-2,3,4,5-tetrahydrodipicolinate in the cytosol. 2,3,4,5-tetrahydrodipicolinate:NAD+ 4-oxidoreductase (EC 1.17.1.8), encoded by EHQ91310.1.
- H2O + Acetyl-CoA + tetrahydrodipicolinate → CoA + L-2-Acetamido-6-oxopimelate in the cytosol. Acetyl-CoA:L-2,3,4,5-tetrahydrodipicolinate N2-acetyltransferase (EC 2.3.1.89), no gene assigned.
- L-2-Acetamido-6-oxopimelate + L-Glutamate → N-acetyl-LL-2,6-diaminopimelate + 2-Oxoglutarate in the cytosol. Acetyl-L,L-diaminopimelate aminotransferase (EC 2.6.1.-), no gene assigned.
- 2-Oxoglutarate + LL-2,6-Diaminopimelate → tetrahydrodipicolinate + H2O + L-Glutamate + H+ in the cytosol. LL-2,6-diaminoheptanedioate:2-oxoglutarate aminotransferase (EC 2.6.1.83), encoded by EHQ87763.1.
- H2O + Acetyl-CoA + 2-Oxoglutarate → Homocitrate + CoA + H+ in the cytosol. acetyl-CoA:2-oxoglutarate C-acetyltransferase (thioester-hydrolysing, carboxymethyl forming) (EC 2.3.3.14, 4.1.3.21), encoded by EHQ90757.1 or EHQ91730.1.
- H2O + N-acetyl-LL-2,6-diaminopimelate → Acetate + LL-2,6-Diaminopimelate in the cytosol. N6-Acetyl-LL-2,6-diaminoheptanedioate amidohydrolase (EC 3.5.1.47), no gene assigned.
- H+ + meso-2,6-Diaminopimelate → CO2 + L-Lysine in the cytosol. meso-2,6-diaminoheptanedioate carboxy-lyase (L-lysine-forming) (EC 4.1.1.20), encoded by EHQ91190.1 or EHQ88142.1.
- ATP + meso-2,6-Diaminopimelate + UDP-N-acetylmuramoyl-L-alanyl-D-glutamate → ADP + Phosphate + H+ + UDP-N-acetylmuramoyl-L-alanyl-D-gamma-glutamyl-meso-2-6-diaminopimelate in the cytosol. UDP-N-acetylmuramoyl-L-alanyl-D-glutamate:(L)-meso-2,6-diaminoheptanedioate gamma-ligase (ADP-forming) (EC 6.3.2.13), no gene assigned.
- UDP-N-acetylmuramoyl-L-alanyl-D-gamma-glutamyl-meso-2-6-diaminopimelate + ATP + Ala-Ala → ADP + Phosphate + H+ + UDP-N-acetylmuramoyl-L-alanyl-D-glutamyl-6-carboxy-L-lysyl-D-alanyl- D-alanine in the cytosol. UDP-N-acetylmuramoyl-L-alanyl-D-glutamyl-meso-2,6-diaminoheptanedioate:D-alanyl-D-alanine ligase(ADP-forming) (EC 6.3.2.10, 6.3.2.15), encoded by EHQ91549.1.